One subsystem of Achromobacter xylosoxidans PCF1_G1423 (cristalzucsd/Achromobacter_xylosoxidans), a genome-scale metabolic model of Achromobacter xylosoxidans: 3 reactions and 7 genes.
The model file names no subsystems; reactions are grouped by the subsystem or pathway that their identifiers have in BiGG, VMH, KEGG or MetaCyc, so a group may be only a fragment of its pathway.

1. Methylcrotonoyl-CoA carboxylase, EC 6.4.1.4
   ATP + Bicarbonate + 3-Methylbut-2-enoyl-CoA => H+ + ADP + Phosphate + 3-Methylglutaconyl-CoA  (cytoplasm)
   Genes: fig|222.448.peg.4677 and fig|222.448.peg.4678

2. Methylglutaconyl-CoA hydratase, EC 4.2.1.18
   H2O + 3-Methylglutaconyl-CoA <=> Hydroxymethylglutaryl CoA  (cytoplasm)
   Genes: fig|222.448.peg.357 or fig|222.448.peg.3124

3. 2-oxoisovalerate dehydrogenase (acylating; 4-methyl-2-oxopentaoate), EC 1.2.1, 1.2.1.25
   NAD+ + 4-Methyl-2-oxopentanoate + CoA <=> NADH + CO2 + Isovaleryl-CoA  (cytoplasm)
   Genes: fig|222.448.peg.538 and fig|222.448.peg.539 and fig|222.448.peg.535 and fig|222.448.peg.538

Subsystem: Valine, leucine and isoleucine degradation